iZ_1308 (pascalaldo/bigg_models_data): Threonine and Lysine Metabolism
Organism: an organism or community that the file does not name
19 reactions and 19 genes.

1. aspartate kinase, EC 2.7.2.4
   L-Aspartate + ATP <-> 4-Phospho-L-aspartate + ADP  (cytosol)
   Genes: Z0002 or Z5495 or Z5622

2. aspartate-semialdehyde dehydrogenase, EC 1.2.1.11
   L-Aspartate 4-semialdehyde + Phosphate + Nicotinamide adenine dinucleotide phosphate <-> Nicotinamide adenine dinucleotide phosphate - reduced + H+ + 4-Phospho-L-aspartate  (cytosol)
   Genes: Z4797

3. L-allo-threonine dehydrogenase, EC 1.1.1.381
   L-Allo-threonine + Nicotinamide adenine dinucleotide phosphate <-> Nicotinamide adenine dinucleotide phosphate - reduced + H+ + L-2-Amino-3-oxobutanoate  (cytosol)
   Genes: Z2158

4. L-2-amino-3-oxobutanoate decarboxylation (spontaneous), EC 1.1.1.381
   H+ + L-2-Amino-3-oxobutanoate -> Aminoacetone + CO2  (cytosol)
   Genes: none (spontaneous)

5. aminopropanol dehydrogenase reversible, EC 1.1.1.75, 2.3.1.37
   Aminoacetone + H+ + Nicotinamide adenine dinucleotide - reduced <-> 1-Aminopropan-2-ol + Nicotinamide adenine dinucleotide  (cytosol)
   Genes: Z5500

6. homoserine dehydrogenase (NADPH), EC 1.1.1.3
   L-Homoserine + Nicotinamide adenine dinucleotide phosphate <-> Nicotinamide adenine dinucleotide phosphate - reduced + L-Aspartate 4-semialdehyde + H+  (cytosol)
   Genes: Z5495 or Z0002

7. dihydrodipicolinate synthase
   L-Aspartate 4-semialdehyde + Pyruvate -> 2 H2O + H+ + 2,3-Dihydrodipicolinate  (cytosol)
   Genes: Z3737

8. dihydrodipicolinate reductase (NADPH), EC 1.3.1.26
   Nicotinamide adenine dinucleotide phosphate - reduced + H+ + 2,3-Dihydrodipicolinate -> 2,3,4,5-Tetrahydrodipicolinate + Nicotinamide adenine dinucleotide phosphate  (cytosol)
   Genes: Z0036

9. tetrahydrodipicolinate succinylase, EC 2.3.1.117
   Succinyl-CoA + H2O + 2,3,4,5-Tetrahydrodipicolinate -> N-Succinyl-2-L-amino-6-oxoheptanedioate + Coenzyme A  (cytosol)
   Genes: Z0176

10. succinyldiaminopimelate transaminase, EC 2.6.1.17
   N-Succinyl-LL-2,6-diaminoheptanedioate + 2-Oxoglutarate <-> N-Succinyl-2-L-amino-6-oxoheptanedioate + L-Glutamate  (cytosol)
   Genes: Z4720

11. homoserine kinase, EC 2.7.1.39
   L-Homoserine + ATP -> H+ + O-Phospho-L-homoserine + ADP  (cytosol)
   Genes: Z0003

12. threonine synthase, EC 4.2.3.1
   H2O + O-Phospho-L-homoserine -> L-Threonine + Phosphate  (cytosol)
   Genes: Z0004

13. Threonine aldolase
   L-Threonine -> Acetaldehyde + Glycine  (cytosol)
   Genes: Z3827 or Z1104

14. phospho-L-threonine phosphatase (periplasmic), EC 3.1.3
   L-Threonine O-3-phosphate + H2O -> Phosphate + L-Threonine  (periplasm)
   Genes: Z5654

15. succinyl-diaminopimelate desuccinylase, EC 3.5.1.18
   N-Succinyl-LL-2,6-diaminoheptanedioate + H2O -> LL-2,6-Diaminoheptanedioate + Succinate  (cytosol)
   Genes: Z3730

16. diaminopimelate epimerase, EC 5.1.1.7
   LL-2,6-Diaminoheptanedioate <-> meso-2,6-Diaminoheptanedioate  (cytosol)
   Genes: Z5326

17. diaminopimelate decarboxylase, EC 4.1.1.20
   H+ + meso-2,6-Diaminoheptanedioate -> CO2 + L-Lysine  (cytosol)
   Genes: Z4156

18. lysine decarboxylase, EC 4.1.1.18
   L-Lysine + H+ -> 1,5-Diaminopentane + CO2  (cytosol)
   Genes: Z0198

19. L-allo-Threonine Aldolase
   L-Allo-threonine -> Acetaldehyde + Glycine  (cytosol)
   Genes: Z3827 or Z1104